Lactobacillus pobuzihii E100301 (Tjmoutinho/Lactobacillus): Cysteine and methionine metabolism
Organism: Ligilactobacillus pobuzihii E100301 = KCTC 13174
14 reactions and 12 genes.
The model file names no subsystems; reactions are grouped by the subsystem or pathway that their identifiers have in BiGG, VMH, KEGG or MetaCyc, so a group may be only a fragment of its pathway.

1. acetyl-CoA:L-serine O-acetyltransferase (rxn00423_c), EC 2.3.1.30
   Acetyl-CoA + L-Serine => CoA + O-Acetyl-L-serine  (cytosol)
   Genes: 1242253_._3_._peg_._566

2. Methylthioadenosine methylthioribohydrolase (rxn01021_c), EC 3.2.2.16, 3.2.2.9
   H2O + 5-Methylthioadenosine <=> Adenine + 5-Methylthio-D-ribose  (cytosol)
   Genes: 1242253_._3_._peg_._1412 and 1242253_._3_._peg_._1412

3. S-Adenosyl-L-homocysteine homocysteinylribohydrolase (rxn00143_c), EC 3.2.2.9
   H2O + S-Adenosyl-homocysteine <=> Adenine + S-Ribosylhomocysteine  (cytosol)
   Genes: 1242253_._3_._peg_._1412 and 1242253_._3_._peg_._1412

4. O-acetyl-L-homoserine acetate-lyase (L-homocysteine forming) (rxn06078_c)
   H2S2O3 + O-Acetyl-L-homoserine + trdrd => Acetate + H+ + Sulfite + Homocysteine + trdox  (cytosol)
   Genes: 1242253_._3_._peg_._600

5. O-Acetyl-L-homoserine succinate-lyase (adding cysteine) (rxn02302_c), EC 2.5.1.48
   L-Cysteine + O-Acetyl-L-homoserine <=> Acetate + H+ + Cystathionine  (cytosol)
   Genes: 1242253_._3_._peg_._601

6. S-Adenosyl-L-methionine:L-homocysteine S-methyltransferase (rxn00452_c), EC 2.1.1.10
   S-Adenosyl-L-methionine + Homocysteine <=> S-Adenosyl-homocysteine + L-Methionine + H+  (cytosol)
   Genes: 1242253_._3_._peg_._150 or 1242253_._3_._peg_._488

7. ATP:L-methionine S-adenosyltransferase (rxn00126_c), EC 2.5.1.6
   H2O + ATP + L-Methionine => Phosphate + PPi + S-Adenosyl-L-methionine + H+  (cytosol)
   Genes: 1242253_._3_._peg_._1812

8. 5-Methyltetrahydrofolate:L-homocysteine S-methyltransferase (rxn00693_c), EC 2.1.1.13
   L-Methionine + Tetrahydrofolate => Homocysteine + 5-Methyltetrahydrofolate  (cytosol)

9. L-Cysteine hydrogen-sulfide-lyase (deaminating; pyruvate-forming) (rxn00566_c), EC 4.1.99.1, 4.4.1.1, 4.4.1.28
   H2O + L-Cysteine => NH3 + Pyruvate + H+ + H2S  (cytosol)
   Genes: 1242253_._3_._peg_._567 or 1242253_._3_._peg_._602

10. O4-succinyl-L-homoserine:hydrogen sulfide S-(3-amino-3-carboxypropyl)transferase (rxn05957_c), EC 2.5.1.-, 2.5.1.48
   H2S + O-Succinyl-L-homoserine => Succinate + Homocysteine  (cytosol)
   Genes: 1242253_._3_._peg_._600

11. O-acetyl-L-homoserine:hydrogen sulfide S-(3-amino-3-carboxypropyl)transferase (rxn00952_c), EC 2.5.1.49, 4.2.99.10
   H2S + O-Acetyl-L-homoserine => Acetate + Homocysteine  (cytosol)
   Genes: 1242253_._3_._peg_._600

12. 3-Mercaptolactate:NAD+ oxidoreductase (rxn02228_c), EC 1.1.1.27
   NAD + 3-Mercaptolactate <=> NADH + H+ + Mercaptopyruvate  (cytosol)
   Genes: 1242253_._3_._peg_._1287 or 1242253_._3_._peg_._917

13. Succinyl-CoA:L-homoserine O-succinyltransferase (rxn01304_c), EC 2.3.1.46
   Succinyl-CoA + L-Homoserine => CoA + O-Succinyl-L-homoserine  (cytosol)
   Genes: 1242253_._3_._peg_._599

14. O-Succinyl-L-homoserine succinate-lyase (deaminating; 2-oxobutanoate-forming) (rxn00740_c), EC 2.5.1.48, 4.3.1.-
   H2O + O-Succinyl-L-homoserine => NH3 + Succinate + H+ + 2-Oxobutyrate  (cytosol)
   Genes: 1242253_._3_._peg_._601

Genes: 1242253_._3_._peg_._566, 1242253_._3_._peg_._1412, 1242253_._3_._peg_._150, 1242253_._3_._peg_._488, 1242253_._3_._peg_._600, 1242253_._3_._peg_._567, 1242253_._3_._peg_._602, 1242253_._3_._peg_._1812, 1242253_._3_._peg_._601, 1242253_._3_._peg_._1287, 1242253_._3_._peg_._917, 1242253_._3_._peg_._599